purine deoxyribonucleosides degradation I in Lachnobacterium bovis C6A12
Subsystem of Lachnobacterium_bovis_C6A12_[LacbovC6A12_FD]-draft (thh32/MiMiC2), a genome-scale metabolic model of Lachnobacterium bovis C6A12. It holds 5 reactions and 2 genes.

1. Adenosine aminohydrolase, EC 3.5.4.4
   H2O + H+ + Adenosine -> NH3 + Inosine  (cytosol)
   Genes: scaffold00004_53145_54377

2. Deoxyguanosine:orthophosphate ribosyltransferase, EC 2.4.2.2, 2.4.2.4
   Phosphate + Deoxyguanosine <-> deoxyribose-1-phosphate + Guanine  (cytosol)
   Genes: scaffold00002_142410_143648

3. deoxyuridine:orthophosphate 2-deoxy-D-ribosyltransferase, EC 2.4.2.2, 2.4.2.4
   Phosphate + Deoxyuridine <-> Uracil + deoxyribose-1-phosphate  (cytosol)
   Genes: scaffold00002_142410_143648

4. Deoxyinosine:orthophosphate ribosyltransferase, EC 2.4.2.2, 2.4.2.4
   Phosphate + Deoxyinosine <-> HYXN + deoxyribose-1-phosphate  (cytosol)
   Genes: scaffold00002_142410_143648

5. Deoxyadenosine aminohydrolase, EC 3.5.4.4
   H2O + H+ + Deoxyadenosine -> NH3 + Deoxyinosine  (cytosol)
   Genes: scaffold00004_53145_54377

Genes: scaffold00004_53145_54377, scaffold00002_142410_143648